SRR9206505.asm1 (Gibbons-Lab/2021_microbiome_course_data): Glycolysis / Gluconeogenesis
Organism: an organism or community that the file does not name
29 reactions and 47 genes.
The model file names no subsystems; reactions are grouped by the subsystem or pathway that their identifiers have in BiGG, VMH, KEGG or MetaCyc, so a group may be only a fragment of its pathway.

1. Alcohol dehydrogenase (ethanol, NADP), EC 1.1.1.1, 1.1.1.184, 1.1.1.2, 1.1.1.21, 1.1.1.71
   Ethanol + NADP+ <-> Acetaldehyde + H+ + NADPH  (cytosol)
   Genes: k141_23_20

2. Enolase, EC 4.2.1.11
   D-Glycerate 2-phosphate <-> H2O + Phosphoenolpyruvate  (cytosol)
   Genes: k141_40_107

3. Pyruvate kinase, EC 2.7.1.40
   ADP + H+ + Phosphoenolpyruvate -> ATP + Pyruvate  (cytosol)
   Genes: k141_31_10 or k141_58_238

4. L-lactate dehydrogenase, EC 1.1.1.27
   L-Lactate + NAD+ <-> H+ + NADH + Pyruvate  (cytosol)
   Genes: k141_72_257

5. Pyruvate dehydrogenase, EC 1.2.1.51, 1.2.4.1, 1.8.1.4, 2.3.1.12
   CoA + NAD+ + Pyruvate -> Acetyl-CoA + CO2 + NADH  (cytosol)
   Genes: k141_21_31 or k141_66_202 or (k141_21_31 and k141_66_202) or (k141_21_32 and k141_66_202) or (k141_21_29 and k141_21_31 and k141_21_32) or (k141_21_31 and k141_21_32 and k141_4_57) or (k141_21_31 and k141_21_32 and k141_66_202)

6. Pyruvate-ferredoxin oxidoreductase, EC 1.2.7.1, 1.2.7.11
   CoA + 2 Oxidized ferredoxin + Pyruvate -> Acetyl-CoA + CO2 + 2 Reduced ferredoxin + H+  (cytosol)
   Genes: k141_35_17 or (k141_21_42 and k141_21_43 and k141_21_45 and k141_35_17)

7. Glucose-1-phosphatase, EC 3.1.3.10
   D-Glucose 1-phosphate + H2O -> D-Glucose + Phosphate  (cytosol)
   Genes: k141_31_2 or k141_51_50

8. Aldose 1-epimerase (glucose)
   D-Glucose (glc__bD_c) <-> D-Glucose (glc__D_c)  (cytosol)
   Genes: k141_17_26

9. GalMr_2
   Alpha D-glucose <-> D-Glucose  (cytosol)
   Genes: k141_34_71

10. Hexokinase (D-glucose:ATP), EC 2.7.1.1, 2.7.1.2
   ATP + D-Glucose -> ADP + D-Glucose 6-phosphate + H+  (cytosol)
   Genes: k141_40_28 or k141_52_116 or k141_66_60

11. Glucose-6-phosphate phosphatase, EC 3.1.3.58, 3.1.3.9
   D-Glucose 6-phosphate + H2O -> D-Glucose + Phosphate  (cytosol)
   Genes: k141_26_36

12. Glucose-6-phosphate isomerase, EC 5.3.1.9
   D-Glucose 6-phosphate <-> D-Fructose 6-phosphate  (cytosol)
   Genes: k141_65_282

13. Fructose 6-phosphate aldolase, EC 4.1.2
   D-Fructose 6-phosphate <-> Dihydroxyacetone + Glyceraldehyde 3-phosphate  (cytosol)
   Genes: k141_73_92

14. Fructose-bisphosphate aldolase, EC 4.1.2.13
   D-Fructose 1,6-bisphosphate <-> Dihydroxyacetone phosphate + Glyceraldehyde 3-phosphate  (cytosol)
   Genes: k141_65_58 or k141_73_38

15. Triose-phosphate isomerase, EC 5.3.1.1
   Dihydroxyacetone phosphate <-> Glyceraldehyde 3-phosphate  (cytosol)
   Genes: k141_72_235 or k141_73_60

16. Glyceraldehyde-3-phosphate dehydrogenase, EC 1.2.1.12, 1.2.1.59
   Glyceraldehyde 3-phosphate + NAD+ + Phosphate <-> 3-Phospho-D-glyceroyl phosphate + H+ + NADH  (cytosol)
   Genes: k141_25_28

17. Phosphoglycerate kinase, EC 2.7.2.3
   3-Phospho-D-glycerate + ATP <-> 3-Phospho-D-glyceroyl phosphate + ADP  (cytosol)
   Genes: k141_73_60

18. Glucose 6 phosphate isomerase, EC 5.3.1.9
   Beta D glucose 6 phosphate <-> D-Fructose 6-phosphate  (cytosol)
   Genes: k141_65_282

19. Phosphofructokinase, EC 2.7.1.11
   ATP + D-Fructose 6-phosphate -> ADP + D-Fructose 1,6-bisphosphate + H+  (cytosol)
   Genes: k141_16_128 or k141_21_27 or k141_31_8 or k141_65_54 or (k141_16_128 and k141_65_54)

20. Fructose-bisphosphatase, EC 3.1.3.11
   D-Fructose 1,6-bisphosphate + H2O -> D-Fructose 6-phosphate + Phosphate  (cytosol)
   Genes: k141_31_2 or k141_58_334 or k141_9_13

21. Glucose-6-phosphateisomerase,glycosome
   Alpha-D-glucose 6 phosphate <-> D-Fructose 6-phosphate  (cytosol)
   Genes: k141_65_282

22. Glycine-cleavage complex, EC 1.8.1.4
   Dihydrolipolprotein H2S2X + NAD+ -> H+ + Lipoylprotein S2X + NADH  (cytosol)
   Genes: k141_4_57 or k141_66_202 or (k141_66_202 and k141_66_80 and k141_9_94)

23. Glucose-1-phosphate adenylyltransferase, EC 2.7.7.27
   ATP + D-Glucose 1-phosphate + H+ -> ADPglucose + Diphosphate  (cytosol)
   Genes: k141_16_7 or k141_17_61 or k141_73_95

24. Glucokinase/hexokinase (glc-A)
   ATP + Alpha D-glucose -> ADP + Alpha-D-glucose 6 phosphate + H+  (cytosol)
   Genes: k141_40_28

25. Phosphoglucomutase, EC 5.4.2.2, 5.4.2.5
   D-Glucose 1-phosphate <-> Alpha-D-glucose 6 phosphate  (cytosol)
   Genes: k141_58_28

26. Phosphoenolpyruvate carboxykinase (GTP), EC 4.1.1.32
   GTP + Oxaloacetate -> CO2 + GDP + Phosphoenolpyruvate  (cytosol)
   Genes: k141_58_359

27. Phosphoglycerate mutase, EC 5.4.2.1, 5.4.2.11, 5.4.2.12
   D-Glycerate 2-phosphate <-> 3-Phospho-D-glycerate  (cytosol)
   Genes: k141_31_80 or k141_65_57 or k141_65_7 or k141_73_90

28. 1,4-alpha-glucan branching enzyme (glycogen -> bglycogen), EC 2.4.1.18
   Glycogen C6H10O5 -> Branching glycogen  (cytosol)
   Genes: k141_61_172

29. Glycogen debranching enzyme (bglycogen -> glycogen), EC 2.4.1.18
   Branching glycogen -> Glycogen C6H10O5  (cytosol)

Genes: k141_23_20, k141_40_107, k141_73_92, k141_65_58, k141_73_38, k141_31_2, k141_58_334, k141_9_13, k141_51_50, k141_65_282, k141_26_36, k141_17_26, k141_25_28, k141_4_57, k141_66_202, k141_66_80, k141_9_94, k141_61_172, k141_16_7, k141_17_61, k141_73_95, k141_40_28, k141_34_71, k141_52_116, k141_66_60, k141_72_257, k141_21_31, k141_21_32, k141_21_29, k141_58_359, k141_16_128, k141_21_27, k141_31_8, k141_65_54, k141_58_28, k141_73_60, k141_31_80, k141_65_57, k141_65_7, k141_73_90, k141_35_17, k141_21_42, k141_21_43, k141_21_45, k141_31_10, k141_58_238, k141_72_235